One subsystem of AGORA 1.03 Acinetobacter johnsonii SH046, a genome-scale metabolic model of Acinetobacter johnsonii SH046: 14 reactions and 13 genes.

- D-Erythrose 4-phosphate + H2O + NAD+ <-> 4-Phospho-D-erythronate + 2 H+ + NADH in the cytosol. Erythrose 4-phosphate dehydrogenase (EC 1.2.1.72), encoded by 575586.4.peg.1282.
- 4-Phospho-D-erythronate + NAD+ <-> H+ + NADH + 2-Oxo-3-hydroxy-4-phosphobutanoate in the cytosol. Erythronate 4-phosphate (4per) dehydrogenase (EC 1.1.1.290), encoded by 575586.4.peg.1655 or 575586.4.peg.2488 or 575586.4.peg.369.
- L-glutamate(1-) + 2-Oxo-3-hydroxy-4-phosphobutanoate <-> 2-Oxoglutarate + O-Phospho-4-hydroxy-L-threonine in the cytosol. O-Phospho-4-hydroxy-L-threonine:2-oxoglutarate aminotransferase (EC 2.6.1.52), encoded by 575586.4.peg.986.
- H2O + O-Phospho-4-hydroxy-L-threonine -> 4-Hydroxy-L-threonine + phosphate in the cytosol. 4-Hydroxy-L-threonine synthase (EC 4.2.3, 4.2.3.1), encoded by g.2448.peg.344.
- 1-deoxy-D-xylulose 5-phosphate + NAD+ + O-Phospho-4-hydroxy-L-threonine -> CO2 + 2 H2O + H+ + NADH + Pyridoxine 5-phosphate + phosphate in the cytosol. Pyridoxine 5-phosphate synthase, encoded by 575586.4.peg.275.
- O2 + Pyridoxine 5-phosphate -> Hydrogen peroxide + Pyridoxal 5-phosphate in the cytosol. Pyridoxine 5-Phosphate Oxidase, encoded by g.2448.peg.1797.
- NAD+ + Pyridoxine 5-phosphate -> H+ + NADH + Pyridoxal 5-phosphate in the cytosol. pyridoxine 5-phosphate oxidase (anaerboic, encoded by 575586.4.peg.2574.
- NAD+ + O-Phospho-4-hydroxy-L-threonine <-> 2-Amino-3-oxo-4-phosphonooxybutyrate + H+ + NADH in the cytosol. NAD-dependent threonine 4-phosphate dehydrogenase, encoded by g.2448.peg.3157 or g.2448.peg.3157.
- 2-Amino-3-oxo-4-phosphonooxybutyrate + H+ -> 3-Amino-2-oxopropyl phosphate + CO2 in the cytosol. 4-hydroxythreonine-4-phosphate dehydrogenase, encoded by g.2448.peg.3157.
- 3-Amino-2-oxopropyl phosphate + 1-deoxy-D-xylulose 5-phosphate -> 2 H2O + H+ + Pyridoxine 5-phosphate + phosphate in the cytosol. pyridoxine 5-phosphate synthase, encoded by g.2448.peg.1801.
- ATP + Pyridoxamine -> ADP + H+ + Pyridoxamine 5-phosphate in the cytosol. Pyridoxamine Kinase (EC 2.7.1.35), encoded by g.2448.peg.2284 or g.2448.peg.1860.
- H2O + O2 + Pyridoxamine 5-phosphate -> Hydrogen peroxide + Ammonium + Pyridoxal 5-phosphate in the cytosol. Pyridoxamine 5-Phosphate Oxidase, encoded by 575586.4.peg.2574.
- ATP + Pyridoxal -> ADP + H+ + Pyridoxal 5-phosphate in the cytosol. Pyridoxal Kinase (EC 2.7.1.35), encoded by g.2448.peg.1860 or g.2448.peg.2284.
- ATP + Pyridoxine -> ADP + H+ + Pyridoxine 5-phosphate in the cytosol. Pyridoxine Kinase (EC 2.7.1.35), encoded by g.2448.peg.1860 or g.2448.peg.2284.

Genes: g.2448.peg.344, g.2448.peg.3157, 575586.4.peg.1282, 575586.4.peg.986, g.2448.peg.1797, 575586.4.peg.2574, 575586.4.peg.275, g.2448.peg.1801, 575586.4.peg.1655, 575586.4.peg.2488, 575586.4.peg.369, g.2448.peg.2284, g.2448.peg.1860

Subsystem: Vitamin B6 metabolism